Pathway: Metabolic pathways - Pseudomonas putida W619 (part 7 of 9)
KEGG pathway ppw01100
Organism: Pseudomonas putida W619 (Prokaryotes > Bacteria > other Gammaproteobacteria > Pseudomonas)
The steps and any description are KEGG's general ones. This genome's genes are matched to them by orthology.

## Further reactions
* Acetaldehyde <=> Phosphonoacetaldehyde. Phosphonoacetaldehyde + H2O <=> Acetaldehyde + Orthophosphate (R00747, EC 3.11.1.1). Catalysed by phosphonoacetaldehyde hydrolase: PputW619_3462.
* D-Ribose 1,5-bisphosphate <=> 5-Phospho-alpha-D-ribose 1-diphosphate. D-Ribose 1,5-bisphosphate + ATP <=> 5-Phospho-alpha-D-ribose 1-diphosphate + ADP (R06836, EC 2.7.4.23). Catalysed by ribose 1,5-bisphosphokinase: PputW619_3758.
* Methylglyoxal <=> Pyruvate. Methylglyoxal + NAD+ + H2O <=> Pyruvate + NADH + H+ (R00203, EC 1.2.1.22). Catalysed by lactaldehyde dehydrogenase / glycolaldehyde dehydrogenase: PputW619_2695.
* Pyruvate <=> Acetyl-CoA. Pyruvate + CoA + NAD+ <=> Acetyl-CoA + CO2 + NADH + H+ (R00209, EC 1.2.1.104). Catalysed by pyruvate dehydrogenase E1 component: PputW619_4864; dihydrolipoyl dehydrogenase: PputW619_3510, PputW619_3745, PputW619_5145; pyruvate dehydrogenase E2 component (dihydrolipoyllysine-residue acetyltransferase): PputW619_4865.
* Pyruvate <=> (R)-Lactate. (R)-Lactate + Acceptor <=> Pyruvate + Reduced acceptor (R00297, EC 1.1.99.6). Catalysed by D-lactate dehydrogenase: PputW619_0694.
* Pyruvate <=> (R)-Lactate. (R)-Lactate + NAD+ <=> Pyruvate + NADH + H+ (R00704, EC 1.1.1.28). Catalysed by D-lactate dehydrogenase: PputW619_1211.
* Pyruvate <=> L-Cysteine. L-Cysteine + H2O <=> Hydrogen sulfide + Pyruvate + Ammonia (R00782, EC 4.4.1.1, 4.4.1.13). Catalysed by cystathionine gamma-lyase: PputW619_3903; cysteine-S-conjugate beta-lyase: PputW619_3674.
* L-Cystine <=> Thiocysteine. L-Cystine + H2O <=> Pyruvate + Ammonia + Thiocysteine (R02408, EC 4.4.1.1, 4.4.1.13). Catalysed by cystathionine gamma-lyase: PputW619_3903; cysteine-S-conjugate beta-lyase: PputW619_3674.
* D-Alanine <=> D-Alanyl-D-alanine. ATP + 2 D-Alanine <=> ADP + Orthophosphate + D-Alanyl-D-alanine (R01150, EC 6.3.2.4). Catalysed by D-alanine-D-alanine ligase: PputW619_0946, PputW619_3672, PputW619_3677.
* Pyruvate <=> Mercaptopyruvate. Mercaptopyruvate + Thioredoxin <=> Hydrogen sulfide + Pyruvate + Thioredoxin disulfide (R03105, EC 2.8.1.2). Catalysed by thiosulfate/3-mercaptopyruvate sulfurtransferase: PputW619_0347, PputW619_4699.
* Pyruvate <=> Acetate. Pyruvate + Ubiquinone + H2O <=> Acetate + Ubiquinol + CO2 (R03145, EC 1.2.5.1). Catalysed by pyruvate dehydrogenase (quinone): PputW619_2979.
* L-Cysteine + [Enzyme]-cysteine <=> [Enzyme]-S-sulfanylcysteine. [Enzyme]-cysteine + L-Cysteine <=> [Enzyme]-S-sulfanylcysteine + L-Alanine (R07460, EC 2.8.1.7). Catalysed by cysteine desulfurase: PputW619_3065, PputW619_3676, PputW619_4336.
* Phosphoenolpyruvate <=> Pyruvate. Nucleoside triphosphate + Pyruvate <=> NDP + Phosphoenolpyruvate (R02320, EC 2.7.1.40). Catalysed by pyruvate kinase: PputW619_1002, PputW619_2308, PputW619_3626.
* Oxaloacetate <=> L-Aspartate. L-Aspartate + H2O + Oxygen <=> Oxaloacetate + Ammonia + Hydrogen peroxide (R00357, EC 1.4.3.16). Catalysed by L-aspartate oxidase: PputW619_1066.
* Glyoxylate <=> Glycolate. Glycolate + NAD+ <=> Glyoxylate + NADH + H+ (R00717, EC 1.1.1.29). Catalysed by glycerate dehydrogenase: PputW619_4426.
* 2-Oxoglutarate <=> Succinyl-CoA. 2-Oxoglutarate + CoA + NAD+ <=> Succinyl-CoA + CO2 + NADH + H+ (R08549, EC 1.2.1.105). Catalysed by 2-oxoglutarate dehydrogenase E1 component: PputW619_3512; dihydrolipoyl dehydrogenase: PputW619_3510, PputW619_3745, PputW619_5145; 2-oxoglutarate dehydrogenase E2 component (dihydrolipoamide succinyltransferase): PputW619_3511.
* D-Glutamate <=> D-Glutamine. D-Glutamine + H2O <=> D-Glutamate + Ammonia (R01579, EC 3.5.1.38). Catalysed by glutamin-(asparagin-)ase: PputW619_1955.
* (3S)-Citramalyl-CoA <=> Itaconyl-CoA. (3S)-Citramalyl-CoA <=> Itaconyl-CoA + H2O (R02491, EC 4.2.1.56). Catalysed by itaconyl-CoA hydratase / mesaconyl-C4 CoA hydratase: PputW619_3045.
* (3S)-Citramalyl-CoA <=> (S)-2-Methylmalate. Succinyl-CoA + (S)-2-Methylmalate <=> Succinate + (3S)-Citramalyl-CoA (R03154, EC 2.8.3.22). Catalysed by itaconate CoA-transferase: PputW619_3048.
* 5'-Methylthioadenosine <=> 5'-S-Methyl-5'-thioinosine. 5'-Methylthioadenosine + H2O <=> 5'-S-Methyl-5'-thioinosine + Ammonia (R09660, EC 3.5.4.31). Catalysed by 5-methylthioadenosine/S-adenosylhomocysteine deaminase: PputW619_3139.
* 2-Hydroxy-2,4-pentadienoate <=> 2-Hydroxy-6-oxonona-2,4-diene-1,9-dioate. 2-Hydroxy-2,4-pentadienoate + Succinate <=> 2-Hydroxy-6-oxonona-2,4-diene-1,9-dioate + H2O (R02603, EC 3.7.1.14). Catalysed by 2-hydroxy-6-oxonona-2,4-dienedioate hydrolase: PputW619_1981.
* 2-Methylpropanoyl-CoA <=> 2-Methylprop-2-enoyl-CoA. 2-Methylpropanoyl-CoA + Acceptor <=> 2-Methylprop-2-enoyl-CoA + Reduced acceptor (R02661, EC 1.3.8.1, 1.3.8.7). Catalysed by butyryl-CoA dehydrogenase: PputW619_3455; acyl-CoA dehydrogenase: PputW619_3046, PputW619_3063, PputW619_3347.
* 2-Methylprop-2-enoyl-CoA <=> (S)-3-Hydroxyisobutyryl-CoA. 2-Methylprop-2-enoyl-CoA + H2O <=> (S)-3-Hydroxyisobutyryl-CoA (R04224, EC 4.2.1.17). Catalysed by enoyl-CoA hydratase: PputW619_2625, PputW619_3454; 3-hydroxyacyl-CoA dehydrogenase / enoyl-CoA hydratase / 3-hydroxybutyryl-CoA epimerase / enoyl-CoA isomerase: PputW619_1652.
* (S)-3-Hydroxyisobutyrate <=> (S)-Methylmalonate semialdehyde. (S)-3-Hydroxyisobutyrate + NAD+ <=> (S)-Methylmalonate semialdehyde + NADH + H+ (R05066, EC 1.1.1.31). Catalysed by 3-hydroxyisobutyrate dehydrogenase: PputW619_0768.
* (S)-Methylmalonate semialdehyde <=> Propanoyl-CoA. (S)-Methylmalonate semialdehyde + CoA + NAD+ <=> Propanoyl-CoA + CO2 + NADH + H+ (R00935, EC 1.2.1.27). Catalysed by malonate-semialdehyde dehydrogenase (acetylating) / methylmalonate-semialdehyde dehydrogenase: PputW619_0767, PputW619_2619, PputW619_4566.
* (S)-Methylmalonate semialdehyde <=> L-3-Aminoisobutanoate. L-Alanine + (S)-Methylmalonate semialdehyde <=> Pyruvate + L-3-Aminoisobutanoate (R04187, EC 2.6.1.18). Catalysed by beta-alanine--pyruvate transaminase: PputW619_4567.
* 2-Methylpropanoyl-CoA <=> [Dihydrolipoyllysine-residue (2-methylpropanoyl)transferase] S-(2-methylpropanoyl)dihydrolipoyllysine. 2-Methylpropanoyl-CoA + Enzyme N6-(dihydrolipoyl)lysine <=> CoA + [Dihydrolipoyllysine-residue (2-methylpropanoyl)transferase] S-(2-methylpropanoyl)dihydrolipoyllysine (R02662, EC 2.3.1.168). Catalysed by 2-oxoisovalerate dehydrogenase E2 component (dihydrolipoyl transacylase): PputW619_3744.
* D-Phenylalanine <=> Phenylpyruvate. D-Phenylalanine + H2O + Quinone <=> Phenylpyruvate + Ammonia + Hydroquinone (R01374, EC 1.4.5.1). Catalysed by D-amino-acid dehydrogenase: PputW619_0200, PputW619_3638.
* Phenylpyruvate <=> 2-Hydroxyphenylacetate. Phenylpyruvate + Oxygen <=> 2-Hydroxyphenylacetate + CO2 (R01372, EC 1.13.11.27). Catalysed by 4-hydroxyphenylpyruvate dioxygenase: PputW619_2440.
* 2-Phenylacetamide <=> Phenylacetic acid. 2-Phenylacetamide + H2O <=> Phenylacetic acid + Ammonia (R02540, EC 3.5.1.4). Catalysed by amidase: PputW619_2551, PputW619_3079.
* Phenylacetic acid <=> Phenylacetaldehyde. Phenylacetaldehyde + NAD+ + H2O <=> Phenylacetic acid + NADH + H+ (R02536, EC 1.2.1.39). Catalysed by phenylacetaldehyde dehydrogenase: PputW619_2946.
* L-Phenylalanine <=> 2-Phenylacetamide. L-Phenylalanine + Oxygen <=> 2-Phenylacetamide + CO2 (R00698, EC 1.11.1.21). Catalysed by catalase-peroxidase: PputW619_2235.
* L-Phenylalanine <=> Phenethylamine. L-Phenylalanine <=> Phenethylamine + CO2 (R00699, EC 4.1.1.28). Catalysed by aromatic-L-amino-acid/L-tryptophan decarboxylase: PputW619_2223.
* L-Phenylalanine <=> L-Tyrosine. Tetrahydrobiopterin + L-Phenylalanine + Oxygen <=> Dihydrobiopterin + L-Tyrosine + H2O (R01795, EC 1.14.16.1). Catalysed by phenylalanine-4-hydroxylase: PputW619_3779.
* 4-Hydroxyphenylacetaldehyde <=> 4-Hydroxyphenylacetate. 4-Hydroxyphenylacetaldehyde + NAD+ + H2O <=> 4-Hydroxyphenylacetate + NADH + H+ (R02695, EC 1.2.1.39). Catalysed by phenylacetaldehyde dehydrogenase: PputW619_2946.
* Mandelonitrile <=> Prunasin. Prunasin + H2O <=> Mandelonitrile + D-Glucose (R02558, EC 3.2.1.21). Catalysed by beta-glucosidase: PputW619_1044, PputW619_2185.
* Prunasin <=> Amygdalin. Prunasin + D-Glucose <=> Amygdalin + H2O (R02985, EC 3.2.1.21). Catalysed by beta-glucosidase: PputW619_1044, PputW619_2185.
* Quercetin <=> Isoquercitrin. Isoquercitrin + H2O <=> Quercetin + beta-D-Glucose (R13065, EC 3.2.1.21). Catalysed by beta-glucosidase: PputW619_1044, PputW619_2185.
* Feruloyl-CoA <=> 4-Hydroxy-3-methoxyphenyl-beta-hydroxypropanoyl-CoA. Feruloyl-CoA + H2O <=> 4-Hydroxy-3-methoxyphenyl-beta-hydroxypropanoyl-CoA (R05772, EC 4.1.2.61). Catalysed by feruloyl-CoA hydratase/lyase: PputW619_2047.
* 4-Hydroxy-3-methoxyphenyl-beta-hydroxypropanoyl-CoA <=> 4-Hydroxy-3-methoxy-benzaldehyde. 4-Hydroxy-3-methoxyphenyl-beta-hydroxypropanoyl-CoA <=> 4-Hydroxy-3-methoxy-benzaldehyde + Acetyl-CoA (R05773, EC 4.1.2.61). Catalysed by feruloyl-CoA hydratase/lyase: PputW619_2047.
* 4-Hydroxy-3-methoxy-benzaldehyde <=> Vanillate. 4-Hydroxy-3-methoxy-benzaldehyde + NAD+ + H2O <=> Vanillate + NADH + H+ (R05699, EC 1.2.1.67). Catalysed by vanillin dehydrogenase: PputW619_2048.
* Ferulate <=> Feruloyl-CoA. Ferulate + CoA + ATP <=> Feruloyl-CoA + Products of ATP breakdown (R05744, EC 6.2.1.34). Catalysed by trans-feruloyl-CoA synthase: PputW619_2049.
* 4-Coumaryl alcohol <=> p-Hydroxyphenyl lignin (R04007, EC 1.11.1.21). Catalysed by catalase-peroxidase: PputW619_2235.
* Coniferyl alcohol <=> Guaiacyl lignin (R02596, EC 1.11.1.21). Catalysed by catalase-peroxidase: PputW619_2235.
* Sinapyl alcohol <=> Syringyl lignin (R03919, EC 1.11.1.21). Catalysed by catalase-peroxidase: PputW619_2235.
* Itaconate <=> Itaconyl-CoA. ATP + Itaconate + CoA <=> ADP + Orthophosphate + Itaconyl-CoA (R02404, EC 6.2.1.5). Catalysed by succinyl-CoA synthetase alpha subunit: PputW619_3508; succinyl-CoA synthetase beta subunit: PputW619_3509.
* Itaconate <=> Itaconyl-CoA. Succinyl-CoA + Itaconate <=> Succinate + Itaconyl-CoA (R02407, EC 2.8.3.-). Catalysed by itaconate CoA-transferase: PputW619_3048.
* 2-Aminomuconate <=> gamma-Oxalocrotonate. 2-Aminomuconate + H2O <=> gamma-Oxalocrotonate + Ammonia (R03887, EC 3.5.99.5). Catalysed by 2-aminomuconate deaminase: PputW619_2009.
* GTP <=> GMP. GTP + H2O <=> GMP + Diphosphate (R00426, EC 3.6.1.9). Catalysed by nucleoside triphosphate diphosphatase: PputW619_1218.
* GTP <=> Guanosine 3'-diphosphate 5'-triphosphate. ATP + GTP <=> AMP + Guanosine 3'-diphosphate 5'-triphosphate (R00429, EC 2.7.6.5). Catalysed by GTP pyrophosphokinase: PputW619_1217; GTP diphosphokinase / guanosine-3',5'-bis(diphosphate) 3'-diphosphatase: PputW619_0171.
* Guanosine 3'-diphosphate 5'-triphosphate <=> Guanosine 3',5'-bis(diphosphate). Guanosine 3'-diphosphate 5'-triphosphate + H2O <=> Guanosine 3',5'-bis(diphosphate) + Orthophosphate (R03409, EC 3.6.1.11, 3.6.1.40). Catalysed by exopolyphosphatase / guanosine-5'-triphosphate,3'-diphosphate pyrophosphatase: PputW619_5039.
* Guanosine 3',5'-bis(diphosphate) <=> GDP. Guanosine 3',5'-bis(diphosphate) + H2O <=> GDP + Diphosphate (R00336, EC 3.1.7.2). Catalysed by GTP diphosphokinase / guanosine-3',5'-bis(diphosphate) 3'-diphosphatase: PputW619_0171.
* GDP <=> GTP. GTP + Pyruvate <=> GDP + Phosphoenolpyruvate (R00430, EC 2.7.1.40). Catalysed by pyruvate kinase: PputW619_1002, PputW619_2308, PputW619_3626.
* GTP <=> 3',5'-Cyclic GMP. GTP <=> 3',5'-Cyclic GMP + Diphosphate (R00434, EC 4.6.1.1). Catalysed by adenylate cyclase, class 1: PputW619_0250.
* Guanine <=> GMP. GMP + Diphosphate <=> Guanine + 5-Phospho-alpha-D-ribose 1-diphosphate (R01229, EC 2.4.2.22, 2.4.2.8). Catalysed by hypoxanthine phosphoribosyltransferase: PputW619_4442; xanthine phosphoribosyltransferase: PputW619_0205.
* Xanthine <=> Xanthosine 5'-phosphate. Xanthosine 5'-phosphate + Diphosphate <=> Xanthine + 5-Phospho-alpha-D-ribose 1-diphosphate (R02142, EC 2.4.2.22, 2.4.2.8). Catalysed by hypoxanthine phosphoribosyltransferase: PputW619_4442; xanthine phosphoribosyltransferase: PputW619_0205.
* Xanthosine 5'-phosphate <=> Xanthosine. Xanthosine 5'-phosphate + H2O <=> Xanthosine + Orthophosphate (R02719, EC 3.1.3.5). Catalysed by 5'-nucleotidase: PputW619_2065; 5'/3'-nucleotidase: PputW619_4055.
* Xanthosine <=> Xanthine. Xanthosine + Orthophosphate <=> Xanthine + alpha-D-Ribose 1-phosphate (R02297, EC 2.4.2.1). Catalysed by purine/pyrimidine-nucleoside phosphorylase: PputW619_3567.
* dGTP <=> dGMP. dGTP + H2O <=> dGMP + Diphosphate (R01855, EC 3.6.1.-). Catalysed by XTP/dITP diphosphohydrolase: PputW619_0365.
* dGTP <=> Deoxyguanosine. dGTP + H2O <=> Deoxyguanosine + Triphosphate (R01856, EC 3.1.5.1). Catalysed by dGTPase: PputW619_1621.
* Deoxyguanosine <=> dGMP. dGMP + H2O <=> Deoxyguanosine + Orthophosphate (R01968, EC 3.1.3.5). Catalysed by 5'-nucleotidase: PputW619_2065; 5'/3'-nucleotidase: PputW619_4055.
* Dihydrofolate <=> Folate. Dihydrofolate + NAD+ <=> Folate + NADH + H+ (R02235, EC 1.5.1.3). Catalysed by dihydrofolate reductase: PputW619_0333.
* Folate <=> Tetrahydrofolate. Tetrahydrofolate + 2 NAD+ <=> Folate + 2 NADH + 2 H+ (R00937, EC 1.5.1.3). Catalysed by dihydrofolate reductase: PputW619_0333.
* Tetrahydrofolate <=> 10-Formyltetrahydrofolate. 10-Formyltetrahydrofolate + H2O <=> Formate + Tetrahydrofolate (R00944, EC 3.5.1.10). Catalysed by formyltetrahydrofolate deformylase: PputW619_1007, PputW619_4880.
* Folinic acid <=> 5,10-Methenyltetrahydrofolate. ATP + Folinic acid + H+ <=> ADP + Orthophosphate + 5,10-Methenyltetrahydrofolate (R02301, EC 6.3.3.2). Catalysed by 5-formyltetrahydrofolate cyclo-ligase: PputW619_5029.
* Tetrahydrofolate <=> 10-Formyltetrahydrofolate. L-Methionyl-tRNA + 10-Formyltetrahydrofolate <=> Tetrahydrofolate + N-Formylmethionyl-tRNA (R03940, EC 2.1.2.9). Catalysed by methionyl-tRNA formyltransferase: PputW619_0086.
* Tetrahydrofolate <=> 5,10-Methenyltetrahydrofolate. 5'-Phosphoribosylglycinamide + 5,10-Methenyltetrahydrofolate + H2O <=> 5'-Phosphoribosyl-N-formylglycinamide + Tetrahydrofolate (R04326, EC 2.1.2.2). Catalysed by phosphoribosylglycinamide formyltransferase 1: PputW619_1222.
* Folate <=> Tetrahydrofolate. Tetrahydrofolate + 2 NADP+ <=> Folate + 2 NADPH + 2 H+ (R00940, EC 1.5.1.3). Catalysed by dihydrofolate reductase: PputW619_0333.
* Dihydrofolate <=> Folate. Dihydrofolate + NADP+ <=> Folate + NADPH + H+ (R02236, EC 1.5.1.3). Catalysed by dihydrofolate reductase: PputW619_0333.
* Thiosulfate <=> Sulfite. Thiosulfate + Cyanide ion <=> Sulfite + Thiocyanate (R01931, EC 2.8.1.1). Catalysed by thiosulfate/3-mercaptopyruvate sulfurtransferase: PputW619_0347, PputW619_4699; thiosulfate sulfurtransferase: PputW619_4804.
* P1,P4-Bis(5'-adenosyl)tetraphosphate <=> ADP. P1,P4-Bis(5'-adenosyl)tetraphosphate + H2O <=> 2 ADP (R00125, EC 3.6.1.41). Catalysed by bis(5'-nucleosyl)-tetraphosphatase (symmetrical): PputW619_4803.
* AMP <=> Adenine. AMP + H2O <=> Adenine + D-Ribose 5-phosphate (R00182, EC 3.2.2.4). Catalysed by AMP nucleosidase: PputW619_0641; pyrimidine/purine-5'-nucleotide nucleosidase: PputW619_2241.
* Adenosine <=> Adenine. Adenosine + Orthophosphate <=> Adenine + alpha-D-Ribose 1-phosphate (R01561, EC 2.4.2.1). Catalysed by purine-nucleoside/S-methyl-5'-thioadenosine phosphorylase / adenosine deaminase: PputW619_4546; purine/pyrimidine-nucleoside phosphorylase: PputW619_3567.
* AMP <=> Adenine. AMP + Diphosphate <=> Adenine + 5-Phospho-alpha-D-ribose 1-diphosphate (R00190, EC 2.4.2.7). Catalysed by adenine phosphoribosyltransferase: PputW619_3584.
* ATP <=> AMP. ATP + H2O <=> AMP + Diphosphate (R00087, EC 3.6.1.9). Catalysed by nucleoside triphosphate diphosphatase: PputW619_1218.
* ATP <=> 3',5'-Cyclic AMP. ATP <=> 3',5'-Cyclic AMP + Diphosphate (R00089, EC 4.6.1.1). Catalysed by adenylate cyclase, class 1: PputW619_0250.
* 3',5'-Cyclic AMP <=> AMP. 3',5'-Cyclic AMP + H2O <=> AMP (R00191, EC 3.1.4.53). Catalysed by 3',5'-cyclic-AMP phosphodiesterase: PputW619_4709.
* dATP <=> dADP. dATP + Pyruvate <=> dADP + Phosphoenolpyruvate (R01138, EC 2.7.1.40). Catalysed by pyruvate kinase: PputW619_1002, PputW619_2308, PputW619_3626.
* dADP <=> dAMP. ATP + dAMP <=> ADP + dADP (R01547, EC 2.7.4.3). Catalysed by adenylate kinase: PputW619_4111.
* dAMP <=> Deoxyadenosine. dAMP + H2O <=> Deoxyadenosine + Orthophosphate (R02088, EC 3.1.3.5). Catalysed by 5'-nucleotidase: PputW619_2065; 5'/3'-nucleotidase: PputW619_4055.
* Methanesulfonic acid <=> Sulfite. Methanesulfonic acid + Reduced FMN + Oxygen <=> FMN + Sulfite + H2O + Formaldehyde (R10206, EC 1.14.14.34, 1.14.14.5). Catalysed by FMN reductase: PputW619_4976; alkanesulfonate monooxygenase: PputW619_4974.
* L-Methionine <=> Methanethiol. L-Methionine + H2O <=> Methanethiol + Ammonia + 2-Oxobutanoate (R00654, EC 4.4.1.11). Catalysed by methionine-gamma-lyase: PputW619_0915.
* L-Methionine <=> L-Methionine S-oxide. L-Methionine + Thioredoxin disulfide + H2O <=> L-Methionine S-oxide + Thioredoxin (R02025, EC 1.8.4.14). Catalysed by L-methionine (R)-S-oxide reductase: PputW619_1486.
* Cob(I)yrinate a,c diamide <=> Adenosyl cobyrinate a,c diamide. Cob(I)yrinate a,c diamide + ATP <=> Adenosyl cobyrinate a,c diamide + Triphosphate (R05220, EC 2.5.1.17). Catalysed by cob(I)alamin adenosyltransferase: PputW619_0956; cob(I)alamin adenosyltransferase: PputW619_1231.
* 1-(5'-Phosphoribosyl)-5-amino-4-imidazolecarboxamide <=> 5-Amino-4-imidazolecarboxyamide. 1-(5'-Phosphoribosyl)-5-amino-4-imidazolecarboxamide + Diphosphate <=> 5-Amino-4-imidazolecarboxyamide + 5-Phospho-alpha-D-ribose 1-diphosphate (R04378, EC 2.4.2.7). Catalysed by adenine phosphoribosyltransferase: PputW619_3584.
* Hypoxanthine <=> Adenine. Adenine + H2O <=> Hypoxanthine + Ammonia (R01244, EC 3.5.4.2). Catalysed by adenine deaminase: PputW619_4572.
* IMP <=> Hypoxanthine. IMP + Diphosphate <=> Hypoxanthine + 5-Phospho-alpha-D-ribose 1-diphosphate (R01132, EC 2.4.2.8). Catalysed by hypoxanthine phosphoribosyltransferase: PputW619_4442.
* Dimethylallyl diphosphate <=> tRNA containing 6-isopentenyladenosine. Dimethylallyl diphosphate + tRNA adenine <=> Diphosphate + tRNA containing 6-isopentenyladenosine (R01122, EC 2.5.1.75). Catalysed by tRNA dimethylallyltransferase: PputW619_4686.
* 3-Methyl-2-oxobutanoic acid <=> L-Valine. L-Valine + Pyruvate <=> 3-Methyl-2-oxobutanoic acid + L-Alanine (R01215, EC 2.6.1.66). Catalysed by alanine-synthesizing transaminase: PputW619_1481.
* 3-Methyl-2-oxobutanoic acid <=> L-Valine. L-Valine + H2O + NAD+ <=> 3-Methyl-2-oxobutanoic acid + Ammonia + NADH + H+ (R01434, EC 1.4.1.9). Catalysed by leucine dehydrogenase: PputW619_0821.
* 3-Methyl-2-oxobutanoic acid <=> [Dihydrolipoyllysine-residue (2-methylpropanoyl)transferase] S-(2-methylpropanoyl)dihydrolipoyllysine. 3-Methyl-2-oxobutanoic acid + Enzyme N6-(lipoyl)lysine <=> [Dihydrolipoyllysine-residue (2-methylpropanoyl)transferase] S-(2-methylpropanoyl)dihydrolipoyllysine + CO2 (R01701, EC 1.2.4.4). Catalysed by 2-oxoisovalerate dehydrogenase E1 component subunit alpha: PputW619_3742; 2-oxoisovalerate dehydrogenase E1 component subunit beta: PputW619_3743.
* 2-Oxobutanoate <=> 2-(alpha-Hydroxypropyl)thiamine diphosphate. 2-Oxobutanoate + Thiamin diphosphate <=> 2-(alpha-Hydroxypropyl)thiamine diphosphate + CO2 (R10996, EC 1.2.4.4). Catalysed by 2-oxoisovalerate dehydrogenase E1 component subunit alpha: PputW619_3742; 2-oxoisovalerate dehydrogenase E1 component subunit beta: PputW619_3743.
* 2-(alpha-Hydroxypropyl)thiamine diphosphate <=> Enzyme N6-(S-propyldihydrolipoyl)lysine. 2-(alpha-Hydroxypropyl)thiamine diphosphate + Enzyme N6-(lipoyl)lysine <=> Enzyme N6-(S-propyldihydrolipoyl)lysine + Thiamin diphosphate (R10997, EC 1.2.4.4). Catalysed by 2-oxoisovalerate dehydrogenase E1 component subunit alpha: PputW619_3742; 2-oxoisovalerate dehydrogenase E1 component subunit beta: PputW619_3743.
* (S)-3-Methyl-2-oxopentanoic acid <=> L-Isoleucine. L-Isoleucine + NAD+ + H2O <=> (S)-3-Methyl-2-oxopentanoic acid + Ammonia + NADH + H+ (R02196, EC 1.4.1.9). Catalysed by leucine dehydrogenase: PputW619_0821.
* (S)-3-Methyl-2-oxopentanoic acid <=> [Dihydrolipoyllysine-residue (2-methylpropanoyl)transferase] S-(2-methylbutanoyl)dihydrolipoyllysine. (S)-3-Methyl-2-oxopentanoic acid + Enzyme N6-(lipoyl)lysine <=> [Dihydrolipoyllysine-residue (2-methylpropanoyl)transferase] S-(2-methylbutanoyl)dihydrolipoyllysine + CO2 (R04225, EC 1.2.4.4). Catalysed by 2-oxoisovalerate dehydrogenase E1 component subunit alpha: PputW619_3742; 2-oxoisovalerate dehydrogenase E1 component subunit beta: PputW619_3743.
* (S)-2-Methylbutanoyl-CoA <=> [Dihydrolipoyllysine-residue (2-methylpropanoyl)transferase] S-(2-methylbutanoyl)dihydrolipoyllysine. (S)-2-Methylbutanoyl-CoA + Enzyme N6-(dihydrolipoyl)lysine <=> CoA + [Dihydrolipoyllysine-residue (2-methylpropanoyl)transferase] S-(2-methylbutanoyl)dihydrolipoyllysine (R03174, EC 2.3.1.168). Catalysed by 2-oxoisovalerate dehydrogenase E2 component (dihydrolipoyl transacylase): PputW619_3744.
* D-Fructose <=> D-Fructose 6-phosphate. ATP + D-Fructose <=> ADP + D-Fructose 6-phosphate (R00760, EC 2.7.1.4). Catalysed by fructokinase: PputW619_2035.
* D-Fructose 1-phosphate <=> Glycerone phosphate. D-Fructose 1-phosphate <=> Glycerone phosphate + D-Glyceraldehyde (R02568, EC 4.1.2.13). Catalysed by fructose-bisphosphate aldolase, class II: PputW619_0506.
* D-Fructose 1-phosphate <=> D-Fructose 1,6-bisphosphate. ATP + D-Fructose 1-phosphate <=> ADP + D-Fructose 1,6-bisphosphate (R13203, EC 2.7.1.56). Catalysed by 1-phosphofructokinase: PputW619_4399.
* D-Fructose <=> D-Fructose 1-phosphate. Protein N(pi)-phospho-L-histidine + D-Fructose <=> Protein histidine + D-Fructose 1-phosphate (R03232, EC 2.7.1.202). Catalysed by fructose PTS system EIIBC or EIIC component: PputW619_4398.
* alpha-D-Glucose <=> beta-D-Glucose (R01602, EC 5.1.3.3). Catalysed by aldose 1-epimerase: PputW619_1183.
* beta-D-Glucose <=> beta-D-Glucose 6-phosphate. ATP + beta-D-Glucose <=> ADP + beta-D-Glucose 6-phosphate (R01600, EC 2.7.1.2). Catalysed by glucokinase: PputW619_4213.
* CTP <=> CMP. CTP + H2O <=> CMP + Diphosphate (R00515, EC 3.6.1.9, 3.6.1.-). Catalysed by nucleoside triphosphate diphosphatase: PputW619_1218; nucleoside triphosphate pyrophosphatase: PputW619_4279.
* CMP <=> Cytosine. CMP + H2O <=> Cytosine + D-Ribose 5-phosphate (R00510, EC 3.2.2.10). Catalysed by pyrimidine/purine-5'-nucleotide nucleosidase: PputW619_2241.
* CMP <=> Cytidine. CMP + H2O <=> Cytidine + Orthophosphate (R00511, EC 3.1.3.5). Catalysed by 5'-nucleotidase: PputW619_2065; 5'/3'-nucleotidase: PputW619_4055.
* Uracil <=> Cytosine. Cytosine + H2O <=> Uracil + Ammonia (R00974, EC 3.5.4.1). Catalysed by cytosine/creatinine deaminase: PputW619_2162, PputW619_2210.
* Cytidine <=> Cytosine. Cytidine + Orthophosphate <=> Cytosine + alpha-D-Ribose 1-phosphate (R02296, EC 2.4.2.2). Catalysed by purine/pyrimidine-nucleoside phosphorylase: PputW619_3567.
* CDP <=> CMP. ATP + CMP <=> ADP + CDP (R00512, EC 2.7.4.25). Catalysed by CMP/dCMP kinase: PputW619_1378.
* dCTP <=> dUTP. dCTP + H2O <=> dUTP + Ammonia (R02325, EC 3.5.4.13). Catalysed by dCTP deaminase: PputW619_1129.
* dUDP <=> dUMP. ATP + dUMP <=> ADP + dUDP (R02098, EC 2.7.4.9). Catalysed by dTMP kinase: PputW619_1530.
* L-Serine <=> Dehydroalanine. L-Serine <=> Dehydroalanine + H2O (R00590, EC 4.3.1.17). Catalysed by L-serine dehydratase: PputW619_2900, PputW619_3319, PputW619_4231, PputW619_4911; L-serine/L-threonine ammonia-lyase: PputW619_2128.
* L-Serine <=> 5,10-Methylenetetrahydromethanopterin. L-Serine + 5,6,7,8-Tetrahydromethanopterin <=> 5,10-Methylenetetrahydromethanopterin + Glycine + H2O (R09099, EC 2.1.2.1). Catalysed by glycine hydroxymethyltransferase: PputW619_4513, PputW619_4885.
* D-Glycerate <=> 2-Hydroxy-3-oxopropanoate. D-Glycerate + NAD+ <=> 2-Hydroxy-3-oxopropanoate + NADH + H+ (R01745, EC 1.1.1.60). Catalysed by 2-hydroxy-3-oxopropionate reductase: PputW619_2310, PputW619_3624.
* D-Glycerate <=> 2-Hydroxy-3-oxopropanoate. D-Glycerate + NADP+ <=> 2-Hydroxy-3-oxopropanoate + NADPH + H+ (R01747, EC 1.1.1.60). Catalysed by 2-hydroxy-3-oxopropionate reductase: PputW619_2310, PputW619_3624.
* N-Acetyl-D-glucosamine <=> N-Acetyl-alpha-D-glucosamine 1-phosphate. N-Acetyl-D-glucosamine + ATP <=> N-Acetyl-alpha-D-glucosamine 1-phosphate + ADP (R08968, EC 2.7.1.162, 2.7.1.-). Catalysed by N-acetylmuramate 1-kinase: PputW619_4797.
* Chitobiose <=> N-Acetyl-D-glucosamine. Chitobiose + H2O <=> 2 N-Acetyl-D-glucosamine (R00022, EC 3.2.1.52). Catalysed by beta-N-acetylhexosaminidase: PputW619_1662.
* Uroporphyrinogen I <=> Coproporphyrinogen I. Uroporphyrinogen I <=> Coproporphyrinogen I + 4 CO2 (R04972, EC 4.1.1.37). Catalysed by uroporphyrinogen decarboxylase: PputW619_0392.
* Protoporphyrin <=> Magnesium protoporphyrin. ATP + Protoporphyrin + Magnesium cation + H2O <=> ADP + Orthophosphate + Magnesium protoporphyrin + 2 H+ (R03877, EC 6.6.1.1). Catalysed by magnesium chelatase subunit I: PputW619_2772.
* Heme <=> Heme O. Heme + H2O + trans,trans-Farnesyl diphosphate <=> Heme O + Diphosphate (R07411, EC 2.5.1.141). Catalysed by heme o synthase: PputW619_0130, PputW619_4372.
* Heme O <=> Heme A. Heme O + H2O + 2 Acceptor <=> Heme A + 2 Reduced acceptor (R07412, EC 1.17.99.9). Catalysed by heme a synthase: PputW619_0129.
* Hydroxyproline <=> L-1-Pyrroline-3-hydroxy-5-carboxylate. Hydroxyproline + NAD+ <=> L-1-Pyrroline-3-hydroxy-5-carboxylate + NADH + H+ (R03291, EC 1.5.1.2). Catalysed by pyrroline-5-carboxylate reductase: PputW619_0370.
* Hydroxyproline <=> L-1-Pyrroline-3-hydroxy-5-carboxylate. Hydroxyproline + NADP+ <=> L-1-Pyrroline-3-hydroxy-5-carboxylate + NADPH + H+ (R03293, EC 1.5.1.2). Catalysed by pyrroline-5-carboxylate reductase: PputW619_0370.
* alpha-D-Ribose 1-phosphate <=> D-Ribose 5-phosphate (R01057, EC 5.4.2.2). Catalysed by phosphoglucomutase: PputW619_2971; phosphomannomutase / phosphoglucomutase: PputW619_0183, PputW619_1384.
* UMP <=> UTP. UTP + H2O <=> UMP + Diphosphate (R00662, EC 3.6.1.9, 3.6.1.-). Catalysed by nucleoside triphosphate diphosphatase: PputW619_1218; nucleoside triphosphate pyrophosphatase: PputW619_4279; UTP pyrophosphatase: PputW619_0508.
* UMP <=> Uridine. UMP + H2O <=> Uridine + Orthophosphate (R00963, EC 3.1.3.5). Catalysed by 5'-nucleotidase: PputW619_2065; 5'/3'-nucleotidase: PputW619_4055.
* UMP <=> Uracil. UMP + Diphosphate <=> Uracil + 5-Phospho-alpha-D-ribose 1-diphosphate (R00966, EC 2.4.2.9). Catalysed by uracil phosphoribosyltransferase: PputW619_4443; pyrimidine operon attenuation protein / uracil phosphoribosyltransferase: PputW619_0467.
* UMP <=> Uracil. UMP + H2O <=> Uracil + D-Ribose 5-phosphate (R12955, EC 3.2.2.10). Catalysed by pyrimidine/purine-5'-nucleotide nucleosidase: PputW619_2241.
* Riboflavin <=> FMN. FMN + H2O <=> Riboflavin + Orthophosphate (R00548, EC 3.1.3.102). Catalysed by FMN hydrolase / 5-amino-6-(5-phospho-D-ribitylamino)uracil phosphatase: PputW619_0241.
* Thiamin diphosphate <=> Thiamin monophosphate. Thiamin diphosphate + H2O <=> Thiamin monophosphate + Orthophosphate (R00615, EC 3.6.1.-). Catalysed by ribosome biogenesis GTPase / thiamine phosphate phosphatase: PputW619_4694.
* Thiamin diphosphate <=> Thiamin triphosphate. Thiamin diphosphate + ADP <=> Thiamin triphosphate + AMP (R11319, EC 2.7.4.3). Catalysed by adenylate kinase: PputW619_4111.
* Inositol 1-phosphate <=> myo-Inositol. Inositol 1-phosphate + H2O <=> myo-Inositol + Orthophosphate (R01185, EC 3.1.3.25). Catalysed by myo-inositol-1(or 4)-monophosphatase: PputW619_4340.
* Triacylated phosphatidyl-myo-inositol dimannoside <=> Triacylated phosphatidyl-myo-inositol trimannoside. GDP-D-mannose + Triacylated phosphatidyl-myo-inositol dimannoside <=> GDP + Triacylated phosphatidyl-myo-inositol trimannoside (R11994, EC 2.4.1.-). Catalysed by alpha-1,6-mannosyltransferase: PputW619_1010.
* Menaquinone <=> Menaquinol. Menaquinone + H+ + NADH <=> Menaquinol + NAD+ (R02964, EC 1.6.5.2). Catalysed by NAD(P)H dehydrogenase (quinone): PputW619_3074; NAD(P)H dehydrogenase (quinone): PputW619_1206.
* 4-Hydroxybenzoate <=> 3,4-Dihydroxybenzoate. 4-Hydroxybenzoate + Oxygen + NADPH + H+ <=> 3,4-Dihydroxybenzoate + NADP+ + H2O (R01298, EC 1.14.13.2). Catalysed by p-hydroxybenzoate 3-monooxygenase: PputW619_1946.
* 2-Polyprenyl-6-methoxyphenol <=> 2-Polyprenyl-6-methoxy-1,4-benzoquinone. 2-Polyprenyl-6-methoxyphenol + Oxygen <=> 2-Polyprenyl-6-methoxy-1,4-benzoquinone + H2O (R08773, EC 1.14.13.-). Catalysed by 2-octaprenyl-6-methoxyphenol hydroxylase: PputW619_5024.
* 2-Polyprenyl-6-methoxy-1,4-benzoquinone <=> 2-Polyprenyl-3-methyl-6-methoxy-1,4-benzoquinone. 2-Polyprenyl-6-methoxy-1,4-benzoquinone + S-Adenosyl-L-methionine <=> 2-Polyprenyl-3-methyl-6-methoxy-1,4-benzoquinone + S-Adenosyl-L-homocysteine (R08774). Catalysed by demethylmenaquinone methyltransferase / 2-methoxy-6-polyprenyl-1,4-benzoquinol methylase: PputW619_0454.
* 2-Polyprenyl-3-methyl-6-methoxy-1,4-benzoquinone <=> 2-Polyprenyl-3-methyl-5-hydroxy-6-methoxy-1,4-benzoquinone. 2-Polyprenyl-3-methyl-6-methoxy-1,4-benzoquinone + Reduced acceptor + Oxygen <=> 2-Polyprenyl-3-methyl-5-hydroxy-6-methoxy-1,4-benzoquinone + Acceptor + H2O (R08775, EC 1.14.13.-). Catalysed by 3-demethoxyubiquinol 3-hydroxylase: PputW619_4776.
* Links Ubiquinol and Ubiquinone. 2 Ubiquinol + Oxygen + 4 H+ <=> 2 Ubiquinone + 2 H2O + 4 H+ (R11325, EC 7.1.1.7). Catalysed by cytochrome bd ubiquinol oxidase subunit I: PputW619_0787; cytochrome bd ubiquinol oxidase subunit II: PputW619_0788.
* Links Ubiquinol and Ubiquinone. 2 Ubiquinol + Oxygen + 8 H+ <=> 2 Ubiquinone + 2 H2O + 8 H+ (R11335, EC 7.1.1.3). Catalysed by cytochrome o ubiquinol oxidase subunit II: PputW619_4376; cytochrome o ubiquinol oxidase subunit I: PputW619_4375.
* Carboxynorspermidine <=> Norspermidine. Carboxynorspermidine <=> Norspermidine + CO2 (R09082, EC 4.1.1.96). Catalysed by carboxynorspermidine decarboxylase: PputW619_2126.
* meso-2,6-Diaminoheptanedioate <=> UDP-N-acetylmuramoyl-L-alanyl-gamma-D-glutamyl-meso-2,6-diaminopimelate. ATP + UDP-N-acetylmuramoyl-L-alanyl-D-glutamate + meso-2,6-Diaminoheptanedioate <=> ADP + Orthophosphate + UDP-N-acetylmuramoyl-L-alanyl-gamma-D-glutamyl-meso-2,6-diaminopimelate (R02788, EC 6.3.2.13). Catalysed by UDP-N-acetylmuramoyl-L-alanyl-D-glutamate--2,6-diaminopimelate ligase: PputW619_0939.
* UDP-N-acetylmuramoyl-L-alanyl-gamma-D-glutamyl-meso-2,6-diaminopimelate <=> UDP-N-acetylmuramoyl-L-alanyl-D-glutamyl-6-carboxy-L-lysyl-D-alanyl-D-alanine. ATP + UDP-N-acetylmuramoyl-L-alanyl-gamma-D-glutamyl-meso-2,6-diaminopimelate + D-Alanyl-D-alanine <=> ADP + Orthophosphate + UDP-N-acetylmuramoyl-L-alanyl-D-glutamyl-6-carboxy-L-lysyl-D-alanyl-D-alanine (R04617, EC 6.3.2.10). Catalysed by UDP-N-acetylmuramoyl-tripeptide--D-alanyl-D-alanine ligase: PputW619_0940.
